Aminoacyl-tRNA biosynthesis in Chlamydia trachomatis E/SotonE8
Subsystem of Path2Models BMID000000142472, a genome-scale metabolic model of Chlamydia trachomatis E/SotonE8. It holds 26 reactions and 40 genes.
The model assigns no subsystems; reactions are grouped by the KEGG pathway of their KEGG reaction, so a group may be only a fragment of its pathway. Arrows are two-way because the pipeline did not curate directions.

1. 10-Formyltetrahydrofolate:L-methionyl-tRNA N-formyltransferase (MNXR55425_i), EC 2.1.2.9
   (6S)-5,6,7,8-tetrahydrofolate + N-formylmethionyl-tRNA(fMet) <-> 10-formyltetrahydrofolate(2-) + Met-tRNA(Met)  (intracellular)
   Genes: SOTONE8_00567
   KEGG R03940

2. L-Methionine:tRNAMet ligase (AMP-forming) (MNXR48613_i), EC 6.1.1.10
   H(+) + diphosphate(3-) + AMP + Met-tRNA(Met) <-> ATP + L-methionine zwitterion + tRNA(Met)  (intracellular)
   Genes: SOTONE8_00034 or MetaCyc_GJU4_33_MONOMER
   KEGG R03659

3. L-Aspartate:tRNA(Asp) ligase (AMP-forming) (MNXR55086_i), EC 6.1.1.12, 6.1.1.23
   ATP + L-aspartate(1-) + tRNA(Asp) <-> diphosphate(3-) + AMP + L-aspartyl-tRNA(Asn)  (intracellular)
   Genes: SOTONE8_00580 or MetaCyc_GJU4_573_MONOMER
   KEGG R05577

4. Asp-tRNA(Asn):L-glutamine amido-ligase (ADP-forming) (MNXR36000_i), EC 6.3.5.6
   H2O + ATP + L-glutamine zwitterion + L-aspartyl-tRNA(Asn) <-> 2 H(+) + ADP + L-glutamate + Asn-tRNA(Asn) + phosphate  (intracellular)
   Genes: SOTONE8_00003 or SOTONE8_00004 or SOTONE8_00005 or MetaCyc_GJU4_3_MONOMER
   KEGG R04212

5. L-Asparagine:tRNA(Asn) ligase (AMP-forming) (MNXR48605_i), EC 6.1.1.22
   H(+) + diphosphate(3-) + AMP + Asn-tRNA(Asn) <-> L-asparagine zwitterion + ATP + tRNA(Asn)  (intracellular)
   KEGG R03648

6. L-Aspartate:tRNAAsp ligase (AMP-forming) (MNXR48604_i), EC 6.1.1.-, 6.1.1.23
   ATP + L-aspartate(1-) + tRNA(Asn) <-> diphosphate(3-) + AMP + L-aspartyl-tRNA(Asn)  (intracellular)
   KEGG R03647

7. L-glutamate:tRNA(Glu) ligase (AMP-forming) (MNXR48752_i), EC 6.1.1.17, 6.1.1.24
   ATP + L-glutamate + tRNA(Glu) <-> diphosphate(3-) + AMP + L-glutamyl-tRNA(Glu)  (intracellular)
   Genes: SOTONE8_00476 or MetaCyc_GJU4_472_MONOMER
   KEGG R05578

8. Glu-tRNA(Gln):L-glutamine amido-ligase(ADP-forming) (MNXR59559_i), EC 6.3.5.7
   H2O + ATP + L-glutamine zwitterion + L-glutamyl-tRNA(Glu) <-> 2 H(+) + ADP + L-glutamate + Gln-tRNA(Gln) + phosphate  (intracellular)
   Genes: SOTONE8_00003 or SOTONE8_00004 or SOTONE8_00005 or MetaCyc_GJU4_3_MONOMER
   KEGG R03905

9. L-Glutamine:tRNA(Gln) ligase (AMP-forming) (MNXR35885_i), EC 6.1.1.18
   H(+) + diphosphate(3-) + AMP + Gln-tRNA(Gln) <-> ATP + L-glutamine zwitterion + tRNA(Gln)  (intracellular)
   KEGG R03652

10. L-Glutamate:tRNA(Gln) ligase (AMP-forming) (MNXR59509_i), EC 6.1.1.24
   H(+) + ATP + tRNA(Gln) + L-glutamate <-> diphosphate(3-) + AMP + L-glutamyl-tRNA(Glu)  (intracellular)
   Genes: MetaCyc_GJU4_472_MONOMER
   KEGG R03651

11. L-Isoleucine:tRNA(Ile) ligase (AMP-forming) (MNXR48610_i), EC 6.1.1.5
   H(+) + diphosphate(3-) + AMP + L-isoleucyl-tRNA(Ile) <-> L-isoleucine zwitterion + ATP + tRNA(Ile)  (intracellular)
   Genes: SOTONE8_00021
   KEGG R03656

12. L-Histidine:tRNA(His) ligase (AMP-forming) (MNXR48609_i), EC 6.1.1.21
   H(+) + diphosphate(3-) + AMP + L-histidyl-tRNA(His) <-> L-histidine zwitterion + ATP + tRNA(His)  (intracellular)
   Genes: SOTONE8_00581 or MetaCyc_GJU4_574_MONOMER
   KEGG R03655

13. L-Phenylalanine:tRNA(Ala) ligase (AMP-forming) (MNXR48614_i), EC 6.1.1.20
   H(+) + diphosphate(3-) + AMP + L-phenylalanyl-tRNA(Phe) <-> ATP + tRNA(Phe) + L-phenylalanine  (intracellular)
   Genes: SOTONE8_00508 or SOTONE8_00897 or MetaCyc_GJU4_505_MONOMER or MetaCyc_GJU4_890_MONOMER
   KEGG R03660

14. L-Arginine:tRNA(Arg) ligase (AMP-forming) (MNXR48603_i), EC 6.1.1.19
   2 H(+) + diphosphate(3-) + AMP + Arg-tRNA(Arg) <-> ATP + L-argininium(1+) + tRNA(Arg)  (intracellular)
   Genes: SOTONE8_00485 or MetaCyc_GJU4_481_MONOMER
   KEGG R03646

15. glycine:tRNA(Gly) ligase (AMP-forming) (MNXR48608_i), EC 6.1.1.14
   H(+) + diphosphate(3-) + AMP + glycyl-tRNA(Gly) <-> glycine + ATP + tRNA(Gly)  (intracellular)
   Genes: SOTONE8_00852 or MetaCyc_GJU4_846_MONOMER
   KEGG R03654

16. L-Serine:tRNA(Ser) ligase (AMP-forming) (MNXR48615_i), EC 6.1.1.11
   H(+) + diphosphate(3-) + AMP + L-seryl-tRNA(Ser) <-> ATP + L-serine + tRNA(Ser)  (intracellular)
   Genes: SOTONE8_00780 or MetaCyc_GJU4_770_MONOMER
   KEGG R03662

17. L-serine:tRNASec ligase (AMP-forming) (MNXR60695_i), EC 6.1.1.11
   H(+) + ATP + L-serine + tRNA(Sec) <-> diphosphate(3-) + AMP + L-seryl-tRNA(Sec)  (intracellular)
   Genes: SOTONE8_00780 or MetaCyc_GJU4_770_MONOMER
   KEGG R08218

18. L-Valine:tRNAVal ligase (AMP-forming) (MNXR50045_i), EC 6.1.1.9
   H(+) + diphosphate(3-) + AMP + L-valyl-tRNA(Val) <-> L-valine zwitterion + ATP + tRNA(Val)  (intracellular)
   Genes: SOTONE8_00316 or MetaCyc_GJU4_316_MONOMER
   KEGG R03665

19. L-Alanine:tRNA(Ala) ligase (AMP-forming) (MNXR39686_i), EC 6.1.1.7
   H(+) + diphosphate(3-) + AMP + Ala-tRNA(Ala) <-> ATP + L-alanine zwitterion + tRNA(Ala)  (intracellular)
   Genes: SOTONE8_00804 or MetaCyc_GJU4_794_MONOMER
   KEGG R03038

20. L-Leucine:tRNA(Leu) ligase (AMP-forming) (MNXR48611_i), EC 6.1.1.4
   H(+) + diphosphate(3-) + AMP + Leu-tRNA(Leu) <-> L-leucine zwitterion + ATP + tRNA(Leu)  (intracellular)
   Genes: SOTONE8_00221 or MetaCyc_GJU4_220_MONOMER
   KEGG R03657

21. L-Threonine:tRNA(Thr) ligase (AMP-forming) (MNXR48616_i), EC 6.1.1.3
   H(+) + diphosphate(3-) + AMP + L-threonyl-tRNA(Thr) <-> L-threonine zwitterion + ATP + tRNA(Thr)  (intracellular)
   Genes: SOTONE8_00619 or MetaCyc_GJU4_612_MONOMER
   KEGG R03663

22. L-Tryptophan -tRNA(Trp) ligase (AMP-forming) (MNXR48617_i), EC 6.1.1.2
   H(+) + diphosphate(3-) + AMP + L-tryptophyl-tRNA(Trp) <-> ATP + tRNA(Trp) + L-tryptophan zwitterion  (intracellular)
   Genes: SOTONE8_00623 or MetaCyc_GJU4_616_MONOMER
   KEGG R03664

23. L-Tyrosine:tRNA(Tyr) ligase (AMP-forming) (MNXR39679_i), EC 6.1.1.1
   H(+) + diphosphate(3-) + AMP + L-tyrosyl-tRNA(Tyr) <-> ATP + L-tyrosine zwitterion + tRNA(Tyr)  (intracellular)
   Genes: SOTONE8_00066 or MetaCyc_GJU4_66_MONOMER
   KEGG R02918

24. L-proline:tRNA(Pro) ligase (AMP-forming) (MNXR39691_i), EC 6.1.1.15
   H(+) + diphosphate(3-) + AMP + L-prolyl-tRNA(Pro) <-> L-proline + ATP + tRNA(Pro)  (intracellular)
   Genes: SOTONE8_00419 or MetaCyc_GJU4_415_MONOMER
   KEGG R03661

25. L-Cysteine:tRNA(Cys) ligase (AMP-forming) (MNXR55176_i), EC 6.1.1.16
   H(+) + ATP + L-cysteine zwitterion + tRNA(Cys) <-> diphosphate(3-) + AMP + L-cysteinyl-tRNA(Cys)  (intracellular)
   Genes: MetaCyc_GJU4_831_MONOMER
   KEGG R03650

26. L-Lysine:tRNALys ligase (AMP-forming) (MNXR55679_i), EC 6.1.1.6
   H(+) + ATP + L-lysinium(1+) + MNXM95609 <-> diphosphate(3-) + AMP + L-lysyl-tRNA(Lys)  (intracellular)
   Genes: MetaCyc_GJU4_830_MONOMER
   KEGG R03658